AGORA2 Streptococcus pneumoniae GA44500: Aminosugar metabolism
Organism: Streptococcus pneumoniae GA44500
13 reactions and 16 genes.

1. N-Acetylneuraminate lyase (ACNML), EC 4.1.3.3
   N-acetylneuraminate → N-acetyl-D-mannosamine + Pyruvate  (cytosol)
   Genes: SPAR85_RS12070
   Rhea 23299; KEGG R01811; MetaNetX MNXR95296

2. N-Acetyl-D-Mannosamine Kinase (AMANK), EC 2.7.1.60
   N-acetyl-D-mannosamine + ATP → N-acetyl-D-mannosamine 6-phosphate(2-) + ADP + proton  (cytosol)
   Genes: SPAR85_RS12065 or SPAR85_RS14545
   Rhea 25256; KEGG R02705; MetaNetX MNXR95805

3. N-acetylmannosamine 6-phosphate epimerase (AMANAPEr), EC 5.1.3.9
   N-acetyl-D-mannosamine 6-phosphate(2-) ⇌ N-acetyl-D-glucosamine 6-phosphate(2-)  (cytosol)
   Genes: SPAR85_RS12110 or SPAR85_RS10270
   MetaNetX MNXR81674

4. N-Acetylglucosamine-6-Phosphate Deacetylase (AGDC), EC 3.5.1.25
   N-acetyl-D-glucosamine 6-phosphate(2-) + Water → Acetate + D-Glucosamine 6-phosphate  (cytosol)
   Genes: SPAR85_RS14000
   Rhea 22939; KEGG R02059; MetaNetX MNXR95528

5. Glucosamine-6-Phosphate Deaminase (G6PDA), EC 3.5.99.6
   D-Glucosamine 6-phosphate + Water → D-Fructose 6-phosphate + Ammonium  (cytosol)
   Genes: SPAR85_RS10615
   Rhea 12175; KEGG R00765; MetaNetX MNXR99905

6. Glutamine-Fructose-6-Phosphate Transaminase (GF6PTA), EC 2.6.1.16
   D-Fructose 6-phosphate + L-glutamine → D-Glucosamine 6-phosphate + L-glutamate  (cytosol)
   Genes: 760826.3.346.peg
   MetaNetX MNXR100107

7. UDP-N-acetyl-D-glucosamine 2-epimerase (Hydrolysis) (UAG2EMA), EC 3.2.1.183, 5.1.3.14, 5.1.3.7
   Water + UDP-N-acetyl-alpha-D-glucosamine(2-) ⇌ N-acetyl-D-mannosamine + proton + UDP  (cytosol)
   Genes: SPAR85_RS05935
   KEGG R00414; MetaNetX MNXR105025

8. CMP Sialic Acid Synthase (CMPSAS), EC 2.7.7.43
   N-acetylneuraminate + CTP → CMP-N-acetyl-beta-neuraminate(2-) + Diphosphate  (cytosol)
   Genes: SPAR85_RS10770
   MetaNetX MNXR68555

9. UDP-N-Acetylglucosamine Diphosphorylase (UAGDP), EC 2.7.7.23
   N-Acetyl-D-glucosamine 1-phosphate + proton + UTP → Diphosphate + UDP-N-acetyl-alpha-D-glucosamine(2-)  (cytosol)
   Genes: 760826.3.1057_5_4.peg
   MetaNetX MNXR105033

10. UDP-N-acetylglucosamine 2-epimerase (UAG2E), EC 5.1.3.14
   UDP-N-acetyl-alpha-D-glucosamine(2-) ⇌ UDP-N-acetyl-D-mannosamine  (cytosol)
   Genes: SPAR85_RS05935
   MetaNetX MNXR55976

11. beta-1,4-N-acetylmannosaminyltransferase (UACMAMAT), EC 2.4.1.187
   UDP-N-acetyl-D-mannosamine + Undecaprenyl diphospho N-acetyl-glucosamine ⇌ N-Acetyl-beta-D-mannosaminyl-1,4-N-acetyl-D- glucosaminyldiphosphoundecaprenol + proton + UDP  (cytosol)
   MetaNetX MNXR71097

12. UDP-N-Acetylglucosamine 4-Epimerase (UAG4E), EC 5.1.3.7
   UDP-N-acetyl-alpha-D-glucosamine(2-) ⇌ UDP-N-acetyl-D-galactosamine(2-)  (cytosol)
   Genes: SPAR85_RS13060 or SPAR85_RS12875 or SPAR85_RS11775
   MetaNetX MNXR55978

13. UDP-N-acetylglucosamine 1-carboxyvinyltransferase (EC 2.5.1.7) (UAGCVT_r)
   Phosphoenolpyruvate + UDP-N-acetyl-alpha-D-glucosamine(2-) ⇌ hydrogenphosphate + UDP-N-acetyl-3-O-(1-carboxyvinyl)-D-glucosamine  (cytosol)
   Genes: SPAR85_RS09280 or SPAR85_RS13575
   MetaNetX MNXR55980

Genes: SPAR85_RS12070, SPAR85_RS14000, SPAR85_RS12110, SPAR85_RS10270, SPAR85_RS12065, SPAR85_RS14545, SPAR85_RS10770, SPAR85_RS10615, 760826.3.346.peg, SPAR85_RS05935, SPAR85_RS13060, SPAR85_RS12875, SPAR85_RS11775, SPAR85_RS09280, SPAR85_RS13575, 760826.3.1057_5_4.peg